# De Novo Triacylglycerol Biosynthesis TG(14:1(9Z)/20:3(8Z,11Z,14Z)/18:3(6Z,9Z,12Z)) (PW141662)

Organism: Mus musculus
Category: Metabolic
Propagated by homology from PW033480

## Description
A triglyceride (TG, triacylglycerol, TAG, or triacylglyceride) is an ester derived from glycerol and three fatty acids. Triglycerides are the main constituents of body fat in humans and other animals, as well as vegetable fat. They are also present in the blood to enable the bidirectional transference of adipose fat and blood glucose from the liver, and are a major component of human skin oils. (Wikipedia) De novo biosynthesis of triglycerides is also known as the phosphatidic acid pathway, and it is mainly associated with the liver and adipose tissue. All membrane-localized enzymes are coloured dark green in the image. First, dihydroxyacetone phosphate (or glycerone phosphate) from glycolysis is used by the cytosolic enzyme glycerol-3-phosphate dehydrogenase [NAD(+)] to synthesize sn-glycerol 3-phosphate. Second, the mitochondrial outer membrane enzyme glycerol-3-phosphate acyltransferase esterifies an acyl-group to the sn-1 position of sn-glycerol 3-phosphate to form 1-acyl-sn-glycerol 3-phosphate (lysophosphatidic acid or LPA). The next three steps are localized to the endoplasmic reticulum membrane. The enzyme 1-acyl-sn-glycerol-3-phosphate acyltransferase converts LPA into phosphatidic acid (1,2-diacyl-sn-glycerol 3-phosphate) by esterifying an acyl-group to the sn-2 position of the glycerol backbone. Next, magnesium-dependent phosphatidate phosphatase catalyzes the conversion of phosphatidic acid into diacylglycerol. Last, the enzyme diacylglycerol O-acyltransferase synthesizes triacylglycerol from diacylglycerol and a fatty acyl-CoA.

## Proteins
Glycerol-3-phosphate dehydrogenase [NAD(+)], cytoplasmic (Gpd1, P13707); Glycerol-3-phosphate dehydrogenase [NAD(+)], cytoplasmic (Gpd1, Q5DTS5); Glycerol-3-phosphate acyltransferase; 1-acyl-sn-glycerol-3-phosphate acyltransferase

## Genes in the diagram
Gpam, Agpat1, Lpin1, Dgat1

## Metabolites
Coenzyme A; DG(14:1(9Z)/20:3(8Z,11Z,14Z)/0:0); Dihomo-γ-Linolenoyl-CoA; Dihydroxyacetone phosphate; Glycerol 3-phosphate; Hydrogen Ion; LysoPA(14:1(9Z)/0:0); Myristoleoyl-CoA; NAD; NADH; PA(14:1(9Z)/20:3(8Z,11Z,14Z)); Phosphate; TG(14:1(9Z)/20:3(8Z,11Z,14Z)/18:3(6Z,9Z,12Z)); Water; γ-Linolenoyl-CoA

## Reactions among these elements
1. Dihydroxyacetone phosphate + NADH => Glycerol 3-phosphate + NAD; enzyme: Glycerol-3-phosphate dehydrogenase [NAD(+)], cytoplasmic (Gpd1)
2. Myristoleoyl-CoA + Glycerol 3-phosphate => Coenzyme A + LysoPA(14:1(9Z)/0:0); enzyme: Glycerol-3-phosphate acyltransferase (Gpam)
3. LysoPA(14:1(9Z)/0:0) + Dihomo-γ-Linolenoyl-CoA => Coenzyme A + PA(14:1(9Z)/20:3(8Z,11Z,14Z)); enzyme: 1-Acyl-sn-glycerol-3-phosphate acyltransferase (Agpat2)
4. PA(14:1(9Z)/20:3(8Z,11Z,14Z)) + Water => DG(14:1(9Z)/20:3(8Z,11Z,14Z)/0:0) + Phosphate; enzyme: Phosphatidate phosphatase (Lpin1)
5. DG(14:1(9Z)/20:3(8Z,11Z,14Z)/0:0) + γ-Linolenoyl-CoA => TG(14:1(9Z)/20:3(8Z,11Z,14Z)/18:3(6Z,9Z,12Z)) + Coenzyme A; enzyme: Diacylglycerol O-acyltransferase